Kluyvera_ascorbata_ATCC_33433 (opencobra/cobratoolbox): Aminobenzoate degradation
Organism: Kluyvera ascorbata ATCC 33433
3 reactions and 5 genes.

- H+ + 4-hydroxybenzoate <-> CO2 + Phenol in the cytosol. 4 hydroxybenzoate carboxy lyase phenol forming, encoded by g.241367.CDS.2098.
- H2O + 4-nitrophenyl phosphate(2-) -> H+ + phosphate + 4-Hydroxynitrobenzene, p-Nitrophenol in the cytosol. 4-Nitrophenyl phosphate phosphohydrolase, encoded by g.241367.CDS.3883 or g.241367.CDS.4449.
- H2O + Benzamide -> Ammonium + benzoate in the cytosol. Acylamide aminohydrolase, encoded by g.241367.CDS.2837 or g.241367.CDS.2806.

Genes: g.241367.CDS.2098, g.241367.CDS.3883, g.241367.CDS.4449, g.241367.CDS.2837, g.241367.CDS.2806